Pathway: Degradation of aromatic compounds - Lactobacillus kefiranofaciens subsp. kefiranofaciens
KEGG pathway lke01220
Organism: Lactobacillus kefiranofaciens subsp. kefiranofaciens (Prokaryotes > Bacteria > Bacilli > Lactobacillus)
Genes are placed on KEGG's reference pathway by orthology. The organism may not use every step.
Class: Pathway map

Microorganisms are known to be capable of degrading diverse chemical substances including man-made chemicals in the environment that are mostly aromatic compounds. This diagram illustrates combination patterns of reaction modules for biodegradation of aromatic compounds, consisting of three main types of ring dihydroxylation modules, followed by meta- or ortho-cleavage modules, together with an optional preprocessing module for converting methyl group to carboxyl group on the aromatic ring.

Reactions:
2-Hydroxymuconate <=> gamma-Oxalocrotonate (R03966, EC 5.3.2.6). Catalysed by 4-oxalocrotonate tautomerase: WANG_0371.
Acetaldehyde => Acetyl-CoA. Acetaldehyde + CoA + NAD+ <=> Acetyl-CoA + NADH + H+ (R00228, EC 1.2.1.10). Catalysed by acetaldehyde dehydrogenase / alcohol dehydrogenase: WANG_1197.
2-Hydroxy-5-methyl-cis,cis-muconate <=> 2-Oxo-5-methyl-cis-muconate (R05389, EC 5.3.2.6). Catalysed by 4-oxalocrotonate tautomerase: WANG_0371.
4-Methylbenzyl alcohol => p-Tolualdehyde. 4-Methylbenzyl alcohol + NAD+ <=> p-Tolualdehyde + NADH + H+ (R05282, EC 1.1.1.90). Catalysed by aryl-alcohol dehydrogenase: adhC (WANG_0781).
2-Methylbenzyl alcohol => 2-Methylbenzaldehyde. 2-Methylbenzyl alcohol + NAD+ <=> 2-Methylbenzaldehyde + NADH + H+ (R05348, EC 1.1.1.90). Catalysed by aryl-alcohol dehydrogenase: adhC.
3-Methylbenzyl alcohol => 3-Methylbenzaldehyde. 3-Methylbenzyl alcohol + NAD+ <=> 3-Methylbenzaldehyde + NADH + H+ (R05347, EC 1.1.1.90). Catalysed by aryl-alcohol dehydrogenase: adhC.
2-Oxo-2,3-dihydrofuran-5-acetate => 3-Oxoadipate. 2-Oxo-2,3-dihydrofuran-5-acetate + H2O <=> 3-Oxoadipate (R02991, EC 3.1.1.24). Catalysed by 3-oxoadipate enol-lactonase: WANG_0749.
Benzyl alcohol => Benzaldehyde. Benzyl alcohol + NAD+ <=> Benzaldehyde + NADH + H+ (R01763, EC 1.1.1.90). Catalysed by aryl-alcohol dehydrogenase: adhC.
2-Carboxy-2,5-dihydro-5-oxofuran-2-acetate => 2-Oxo-2,3-dihydrofuran-5-acetate. 2-Carboxy-2,5-dihydro-5-oxofuran-2-acetate <=> 2-Oxo-2,3-dihydrofuran-5-acetate + CO2 (R03470, EC 4.1.1.44). Catalysed by 4-carboxymuconolactone decarboxylase: WANG_0635.
1-Hydroxymethylnaphthalene => 1-Naphthaldehyde. 1-Hydroxymethylnaphthalene + NAD+ <=> 1-Naphthaldehyde + NADH + H+ (R06917, EC 1.1.1.1). Catalysed by acetaldehyde dehydrogenase / alcohol dehydrogenase: WANG_1197.
(2-Naphthyl)methanol => 2-Naphthaldehyde. (2-Naphthyl)methanol + NAD+ <=> 2-Naphthaldehyde + NADH + H+ (R06927, EC 1.1.1.1). Catalysed by acetaldehyde dehydrogenase / alcohol dehydrogenase: WANG_1197.
